Limonene and pinene degradation in Veillonella parvula HSIVP1
Subsystem of 1316254.3 (emmamglass/Bacterial_Pathogens_GENRE_Database), a genome-scale metabolic model of Veillonella parvula HSIVP1. It holds 5 reactions and 4 genes.
The model file names no subsystems; reactions are grouped by the subsystem or pathway that their identifiers have in BiGG, VMH, KEGG or MetaCyc, so a group may be only a fragment of its pathway.
Gene identifiers with a prefix, such as vpr:Vpar_1382, appear to be sequence matches in KEGG and can belong to other species.

1. Aldehyde:NAD+ oxidoreductase, EC 1.2.1.3
   Perillaldehyde + H2O + NAD <=> Perillic acid + NADH + 2 H+  (cytosol)
   Genes: vpr:Vpar_1382

2. 4-isopropenyl-7-methyloxepan-2-one lactonohydrolase, EC 3.1.1.83
   (4S,7R)-4-Isopropenyl-7-methyl-2-oxo-oxepanone + H2O => (3S)-6-Hydroxy-3-isopropenyl-heptanoate + H+  (cytosol)
   Genes: lmoi:VV02_16325 or lmoi:VV02_08280 or kphy:AOZ06_24390

3. Monoterpene Epsilon-Lactone Hydrolase, EC 3.1.1.83
   (3S,6S)-6-Isopropenyl-3-methyl-2-oxo-oxepanone => (5S)-6-Hydroxy-5-isopropenyl-2-methylhexanoate  (cytosol)
   Genes: lmoi:VV02_16325 or lmoi:VV02_08280 or kphy:AOZ06_24390

4. Monoterpene Epsilon-Lactone Hydrolase, EC 3.1.1.83
   (4R,7R)-4-Isopropenyl-7-methyl-2-oxo-oxepanone => (3R)-6-Hydroxy-3-isopropenyl-heptanoate  (cytosol)
   Genes: lmoi:VV02_16325 or lmoi:VV02_08280 or kphy:AOZ06_24390

5. Isopropenylmethyloxepan-2-One Lactonohydrolase, EC 3.1.1.83
   (3S,6R)-6-Isopropenyl-3-methyl-2-oxo-oxepanone => (5R)-6-Hydroxy-5-isopropenyl-2-methylhexanoate  (cytosol)
   Genes: lmoi:VV02_16325 or lmoi:VV02_08280 or kphy:AOZ06_24390

Genes: vpr:Vpar_1382, lmoi:VV02_16325, lmoi:VV02_08280, kphy:AOZ06_24390